synechococcus_standard_minmedia (Robaina/cgem_galapagos): tRNA charging
Organism: Synechococcus elongatus PCC 7942 = FACHB-805
20 reactions and 1 gene.
The model file names no subsystems; reactions are grouped by the subsystem or pathway that their identifiers have in BiGG, VMH, KEGG or MetaCyc, so a group may be only a fragment of its pathway.

reaction | equation | compartment | EC | gene rule | PMID
GLNTRS: Glutamine-tRNA ligase | ATP + L-Glutamine + tRNA(Gln) => AMP + L-Glutaminyl-tRNA(Gln) + Diphosphate | cytosol | 6.1.1.18 | None [Synpcc7942_0118] and None [Synpcc7942_2117] and None [Synpcc7942_2322] and None [Synpcc7942_2393] | -
TYRTRS: Tyrosine-tRNA ligase | ATP + tRNA(Tyr) + L-Tyrosine => AMP + Diphosphate + L-Tyrosyl-tRNA(Tyr) | cytosol | 6.1.1.1 | None [Synpcc7942_2570] | -
METTRS: Methionine-tRNA ligase | ATP + L-Methionine + tRNA(Met) => AMP + L-Methionyl-tRNA + Diphosphate | cytosol | 6.1.1.10 | None [Synpcc7942_1142] | -
FMETTRS: Methionyl-tRNA formyltransferase | 10-Formyltetrahydrofolate + L-Methionyl-tRNA => N-Formylmethionyl-tRNA + H+ + Tetrahydrofolate | cytosol | 2.1.2.9 | None [Synpcc7942_2110] | -
SERTRS: Serine-tRNA ligase | ATP + L-Serine + tRNA(Ser) => AMP + Diphosphate + L-Seryl-tRNA(Ser) | cytosol | 6.1.1.11 | None [Synpcc7942_0449] | -
GLYTRS: Glycine-tRNA ligase | ATP + Glycine + tRNA(Gly) => AMP + Glycyl-tRNA(Gly) + Diphosphate | cytosol | 6.1.1.14 | None [Synpcc7942_0018] and None [Synpcc7942_2457] | -
PROTRS: Proline-tRNA ligase | ATP + L-Proline + tRNA(Pro) => AMP + Diphosphate + L-Prolyl-tRNA(Pro) | cytosol | 6.1.1.15 | None [Synpcc7942_1959] | -
CYSTRS: Cysteine-tRNA ligase | ATP + L-Cysteine + tRNA(Cys) => AMP + L-Cysteinyl-tRNA(Cys) + Diphosphate | cytosol | 6.1.1.15, 6.1.1.16 | None [Synpcc7942_1662] | -
ARGTRS: Arginine-tRNA ligase | L-Arginine + ATP + tRNA(Arg) => AMP + L-Arginyl-tRNA(Arg) + Diphosphate | cytosol | 6.1.1.19 | None [Synpcc7942_1577] | -
TRPTRS: Tryptophane-tRNA ligase | ATP + tRNA(Trp) + L-Tryptophan => AMP + Diphosphate + L-Tryptophanyl-tRNA(Trp) | cytosol | 6.1.1.2 | None [Synpcc7942_1308] | -
PHETRS: Phenylalanine-tRNA ligase | ATP + L-Phenylalanine + tRNA(Phe) => AMP + L-Phenylalanyl-tRNA(Phe) + Diphosphate | cytosol | 6.1.1.20 | None [Synpcc7942_1293] and None [Synpcc7942_2064] | -
HISTRS: Histidine-tRNA ligase | ATP + L-Histidine + tRNA(His) => AMP + L-Histidyl-tRNA(His) + Diphosphate | cytosol | 6.1.1.21 | None [Synpcc7942_2263] | -
ASNTRS: Asparagine-tRNA ligase | L-Asparagine + ATP + tRNA(Asn) => AMP + L-Asparaginyl-tRNA(Asn) + Diphosphate | cytosol | 6.1.1.22 | None [Synpcc7942_0830] | -
ASPTRS: Aspartate-tRNA ligase | L-Aspartate + ATP + tRNA(Asp) => AMP + L-Aspartyl-tRNA(Asp) + Diphosphate | cytosol | 6.1.1.12, 6.1.1.23 | None [Synpcc7942_1313] | -
THRTRS: Threonine-tRNA ligase | ATP + L-Threonine + tRNA(Thr) => AMP + Diphosphate + L-Threonyl-tRNA(Thr) | cytosol | 6.1.1.3 | None [Synpcc7942_2606] | -
LEUTRS: Leucine-tRNA ligase | ATP + L-Leucine + tRNA(Leu) => AMP + L-Leucyl-tRNA + Diphosphate | cytosol | 6.1.1.4 | None [Synpcc7942_1920] | -
ILETRS: Isoleucine-tRNA ligase | ATP + L-Isoleucine + tRNA(Ile) => AMP + L-Isoleucyl-tRNA(Ile) + Diphosphate | cytosol | 6.1.1.5 | None [Synpcc7942_2437] | -
LYSTRS: Lysine-tRNA ligase | ATP + L-Lysine + tRNA(Lys) => AMP + L-Lysyl-tRNA + Diphosphate | cytosol | 6.1.1.6 | None [Synpcc7942_2415] | -
ALATRS: Alanine-tRNA ligase | L-Alanine + ATP + tRNA(Ala) => L-Alanyl-tRNA(Ala) + AMP + Diphosphate | cytosol | 6.1.1.7 | None [Synpcc7942_0876] | -
VALTRS: Valine-tRNA ligase | ATP + tRNA(Val) + L-Valine => AMP + Diphosphate + L-Valyl-tRNA(Val) | cytosol | 6.1.1.9 | None [Synpcc7942_0587] | -